BA (cumbof/muODE): pyruvate fermentation to propanoate I
Organism: an organism or community that the file does not name
9 reactions and 2 genes.

reaction | equation | compartment | EC | gene rule | PMID
(S)-2-Methyl-3-oxopropanoyl-CoA:pyruvate carboxyltransferase | Pyruvate + D-methylmalonyl-CoA <=> Oxaloacetate + Propionyl-CoA | cytosol | 2.1.3.1 | AP009256_1_264 | -
(S)-malate hydro-lyase (fumarate-forming) | L-Malate <=> H2O + Fumarate | cytosol | 4.2.1.2 | - | -
fumarate reductase | Fumarate + Menaquinol 8 => Succinate + Menaquinone 8 | cytosol | 1.3.5.1 | AP009256_1_613 | -
fumarate reductase complex (i.e. FRD, involved in anaerobic respiration, repressed in aerobic respiration) | Succinate + Ubiquinone-8 => Fumarate + Ubiquinol-8 | cytosol | 1.3.5.1 | AP009256_1_613 | -
fumarate reductase | Fumarate + 2-Demethylmenaquinol 8 => Succinate + 2-Demethylmenaquinone 8 | cytosol | 1.3.5.1 | AP009256_1_613 | -
Succinic dehydrogenase | Succinate + Ubiquinone-6 => Fumarate + Ubiquinol-6 | cytosol | 1.3.5.1 | AP009256_1_613 | -
fumarate reductase | Fumarate + Menaquinol6 => Succinate + Menaquinone6 | cytosol | 1.3.5.1 | AP009256_1_613 | -
succinate dehydrogenase (menaquinol 7:0 proton) | Fumarate [cytosol] + mql7 [extracellular space] <=> Succinate [cytosol] + Menaquinone 7 [extracellular space] | several | 1.3.5.1 | AP009256_1_613 | -
succinate dehydrogenase (methylmenaquinol 7: 0proton) | Fumarate [cytosol] + methymenaquinol 7 [extracellular space] => Succinate [cytosol] + methylmenaquinone 7 [extracellular space] | several | 1.3.5.1 | AP009256_1_613 | -